lipoate biosynthesis and incorporation II in an organism or community that the file does not name
Subsystem of GCA_029023785.1 (dienerlab/2026_strain_course), a genome-scale metabolic model of an organism or community that the file does not name. It holds 3 reactions and 1 gene.

- ATP + Lipoate → PPi + Lipoyl-AMP in the cytosol. ATP:lipoate adenylyltransferase (EC 6.3.1.20), encoded by CP118955_1_1806.
- Lipoyl-AMP + Apoprotein → 2 H+ + AMP + Protein N6-(lipoyl)lysine in the cytosol. rxn07585 (EC 6.3.1.20), encoded by CP118955_1_1806.
- ATP + (R)-Lipoic acid → PPi + Lipoyl-AMP in the cytosol. ATP:lipoate adenylyltransferase (EC 6.3.1.20), encoded by CP118955_1_1806.